S39_minglc_871_04-11-2021 (andreas-wagner-uzh/community-assembly-2022): Glycine, serine and threonine metabolism
Organism: an organism or community that the file does not name
6 reactions.
The model file names no subsystems; reactions are grouped by the subsystem or pathway that their identifiers have in BiGG, VMH, KEGG or MetaCyc, so a group may be only a fragment of its pathway.

1. Aminoacetic acid:oxygen oxidoreductase (deaminating) (R00366)
   H2O + O2 + Glycine → NH3 + H2O2 + glx  (cytosol)

2. Trimethylaminoacetate:L-homosysteine S-methyltransferase (R02821)
   Homocysteine + glyb → L-Methionine + Dimethylglycine  (cytosol)

3. L-Serine hydro-lyase (adding homocysteine) (R00891)
   L-Serine + H2S → H2O + L-Cysteine  (cytosol)

4. L-serine ammonia-lyase (R00220)
   L-Serine ⇌ NH3 + Pyruvate  (cytosol)

5. L-Serine hydro-lyase (adding indoleglycerol-phosphate) (R02722)
   L-Serine + 3ig3p → H2O + L-Tryptophan + Glyceraldehyde3-phosphate  (cytosol)

6. Succinyl-CoA:glycine C-succinyl-transferase(decarboxylating) (R00830)
   Glycine + Succinyl-CoA → CoA + CO2 + 5aop  (cytosol)